blankName (saracardoso/Metabolic_Models): Acyl-CoA hydrolysis
Organism: Homo sapiens
62 reactions and 8 genes.

1. MAR00154, EC 3.1.2.2
   H2O + propanoyl-CoA → CoA + H+ + propanoate  (cytosol)
   Genes: ACOT7 or ACOT2 or ACOT9 or BAAT or ACOT4 or ACOT1 or ACOT6
   Evidence: PMID 11013297, 11013297

2. MAR00189, EC 3.1.2.2
   H2O + lauroyl-CoA → CoA + H+ + lauric acid  (cytosol)
   Genes: ACOT7 or ACOT2 or BAAT or ACOT4 or ACOT1 or ACOT6 Closed in the default model.

3. MAR00193, EC 3.1.2.2
   H2O + tridecanoyl-CoA → CoA + H+ + tridecylic acid  (cytosol)
   Genes: ACOT7 or ACOT2 or BAAT or ACOT4 or ACOT1 or ACOT6 Closed in the default model.

4. MAR00197, EC 3.1.2.2
   H2O + myristoyl-CoA → CoA + H+ + myristic acid  (cytosol)
   Genes: ACOT7 or ACOT2 or BAAT or ACOT4 or ACOT1 or ACOT6 Closed in the default model.

5. MAR00201, EC 3.1.2.2
   (9E)-tetradecenoyl-CoA + H2O → (9E)-tetradecenoic acid + CoA + H+  (cytosol)
   Genes: ACOT7 or ACOT2 or BAAT or ACOT4 or ACOT1 or ACOT6 Closed in the default model.

6. MAR00206, EC 3.1.2.2
   (7Z)-tetradecenoyl-CoA + H2O → (7Z)-tetradecenoic acid + CoA + H+  (cytosol)
   Genes: ACOT7 or ACOT2 or BAAT or ACOT4 or ACOT1 or ACOT6 Closed in the default model.

7. MAR00210, EC 3.1.2.2
   5-tetradecenoyl-CoA + H2O → CoA + H+ + physeteric acid  (cytosol)
   Genes: ACOT7 or ACOT2 or BAAT or ACOT4 or ACOT1 or ACOT6 Closed in the default model.

8. MAR00214, EC 3.1.2.2
   H2O + pentadecanoyl-CoA → CoA + H+ + pentadecylic acid  (cytosol)
   Genes: ACOT7 or ACOT2 or BAAT or ACOT4 or ACOT1 or ACOT6 Closed in the default model.

9. MAR00223, EC 3.1.2.2
   H2O + palmitoyl-CoA → CoA + H+ + palmitate  (cytosol)
   Genes: ACOT7 or ACOT2 or BAAT or ACOT4 or ACOT1 or ACOT6 Closed in the default model.

10. MAR00230, EC 3.1.2.2
   H2O + palmitoleoyl-CoA → CoA + H+ + palmitolate  (cytosol)
   Genes: ACOT7 or ACOT2 or BAAT or ACOT4 or ACOT1 or ACOT6 Closed in the default model.

11. MAR00234, EC 3.1.2.2
   7-hexadecenoyl-CoA + H2O → 7-palmitoleic acid + CoA + H+  (cytosol)
   Genes: ACOT7 or ACOT2 or BAAT or ACOT4 or ACOT1 or ACOT6 Closed in the default model.

12. MAR00238, EC 3.1.2.2
   H2O + heptadecanoyl-CoA → CoA + H+ + margaric acid  (cytosol)
   Genes: ACOT7 or ACOT2 or BAAT or ACOT4 or ACOT1 or ACOT6 Closed in the default model.

13. MAR00242, EC 3.1.2.2
   (10Z)-heptadecenoyl-CoA + H2O → (10Z)-heptadecenoic acid + CoA + H+  (cytosol)
   Genes: ACOT7 or ACOT2 or BAAT or ACOT4 or ACOT1 or ACOT6 Closed in the default model.

14. MAR00246, EC 3.1.2.2
   9-heptadecenoyl-CoA + H2O → 9-heptadecylenic acid + CoA + H+  (cytosol)
   Genes: ACOT7 or ACOT2 or BAAT or ACOT4 or ACOT1 or ACOT6 Closed in the default model.

15. MAR00250, EC 3.1.2.2
   H2O + stearoyl-CoA → CoA + H+ + stearate  (cytosol)
   Genes: ACOT7 or ACOT2 or BAAT or ACOT4 or ACOT1 or ACOT6
   Evidence: PMID 10092594, 9153233, 16103133, 16940157, 16103133, 16940157, 10578051, 16103133, 16940157, 16103133, 16940157, 16103133, 16940157, 16940157 Closed in the default model.

16. MAR00256, EC 3.1.2.2
   (13Z)-octadecenoyl-CoA + H2O → (13Z)-octadecenoic acid + CoA + H+  (cytosol)
   Genes: ACOT7 or ACOT2 or BAAT or ACOT4 or ACOT1 or ACOT6 Closed in the default model.

17. MAR00260, EC 3.1.2.2
   cis-vaccenoyl-CoA + H2O → cis-vaccenic acid + CoA + H+  (cytosol)
   Genes: ACOT7 or ACOT2 or BAAT or ACOT4 or ACOT1 or ACOT6 Closed in the default model.

18. MAR00264, EC 3.1.2.2
   H2O + oleoyl-CoA → CoA + H+ + oleate  (cytosol)
   Genes: ACOT7 or ACOT2 or BAAT or ACOT4 or ACOT1 or ACOT6

19. MAR00268, EC 3.1.2.2
   (9E)-octadecenoyl-CoA + H2O → CoA + elaidate + H+  (cytosol)
   Genes: ACOT7 or ACOT2 or BAAT or ACOT4 or ACOT1 or ACOT6 Closed in the default model.

20. MAR00272, EC 3.1.2.2
   (7Z)-octadecenoyl-CoA + H2O → (7Z)-octadecenoic acid + CoA + H+  (cytosol)
   Genes: ACOT7 or ACOT2 or BAAT or ACOT4 or ACOT1 or ACOT6 Closed in the default model.

21. MAR00276, EC 3.1.2.2
   (6Z,9Z)-octadecadienoyl-CoA + H2O → (6Z,9Z)-octadecadienoic acid + CoA + H+  (cytosol)
   Genes: ACOT7 or ACOT2 or BAAT or ACOT4 or ACOT1 or ACOT6 Closed in the default model.

22. MAR00280, EC 3.1.2.2
   H2O + nonadecanoyl-CoA → CoA + H+ + nonadecylic acid  (cytosol)
   Genes: ACOT7 or ACOT2 or BAAT or ACOT4 or ACOT1 or ACOT6 Closed in the default model.

23. MAR00284, EC 3.1.2.2
   eicosanoyl-CoA + H2O → CoA + eicosanoate + H+  (cytosol)
   Genes: ACOT7 or ACOT2 or BAAT or ACOT4 or ACOT1 or ACOT6
   Evidence: PMID 10092594, 9153233, 16103133, 16940157, 16103133, 16940157, 10578051, 16103133, 16940157, 16103133, 16940157, 16103133, 16940157, 16940157 Closed in the default model.

24. MAR00290, EC 3.1.2.2
   (13Z)-eicosenoyl-CoA + H2O → (13Z)-eicosenoic acid + CoA + H+  (cytosol)
   Genes: ACOT7 or ACOT2 or BAAT or ACOT4 or ACOT1 or ACOT6 Closed in the default model.

25. MAR00294, EC 3.1.2.2
   (11Z)-eicosenoyl-CoA + H2O → cis-gondoic acid + CoA + H+  (cytosol)
   Genes: ACOT7 or ACOT2 or BAAT or ACOT4 or ACOT1 or ACOT6 Closed in the default model.

26. MAR00298, EC 3.1.2.2
   9-eicosenoyl-CoA + H2O → 9-eicosenoic acid + CoA + H+  (cytosol)
   Genes: ACOT7 or ACOT2 or BAAT or ACOT4 or ACOT1 or ACOT6 Closed in the default model.

27. MAR00302, EC 3.1.2.2
   (8Z,11Z)-eicosadienoyl-CoA + H2O → 8,11-eicosadienoic acid + CoA + H+  (cytosol)
   Genes: ACOT7 or ACOT2 or BAAT or ACOT4 or ACOT1 or ACOT6 Closed in the default model.

28. MAR00306, EC 3.1.2.2
   (5Z,8Z,11Z)-eicosatrienoyl-CoA + H2O → CoA + H+ + mead acid  (cytosol)
   Genes: ACOT7 or ACOT2 or BAAT or ACOT4 or ACOT1 or ACOT6 Closed in the default model.

29. MAR00310, EC 3.1.2.2
   H2O + heneicosanoyl-CoA → CoA + H+ + henicosanoic acid  (cytosol)
   Genes: ACOT7 or ACOT2 or BAAT or ACOT4 or ACOT1 or ACOT6 Closed in the default model.

30. MAR00314, EC 3.1.2.2
   docosanoyl-CoA + H2O → behenic acid + CoA + H+  (cytosol)
   Genes: ACOT7 or ACOT2 or BAAT or ACOT4 or ACOT1 or ACOT6
   Evidence: PMID 10092594, 9153233, 16103133, 16940157, 16103133, 16940157, 10578051, 16103133, 16940157, 16103133, 16940157, 16103133, 16940157, 16940157 Closed in the default model.

31. MAR00320, EC 3.1.2.2
   (13Z)-docosenoyl-CoA + H2O → cis-erucic acid + CoA + H+  (cytosol)
   Genes: ACOT7 or ACOT2 or BAAT or ACOT4 or ACOT1 or ACOT6 Closed in the default model.

32. MAR00324, EC 3.1.2.2
   (11Z)-docosenoyl-CoA + H2O → cis-cetoleic acid + CoA + H+  (cytosol)
   Genes: ACOT7 or ACOT2 or BAAT or ACOT4 or ACOT1 or ACOT6 Closed in the default model.

33. MAR00328, EC 3.1.2.2
   H2O + tricosanoyl-CoA → CoA + H+ + tricosanoic acid  (cytosol)
   Genes: ACOT7 or ACOT2 or BAAT or ACOT4 or ACOT1 or ACOT6 Closed in the default model.

34. MAR00332, EC 3.1.2.2
   H2O + tetracosanoyl-CoA → CoA + H+ + lignocerate  (cytosol)
   Genes: ACOT7 or ACOT2 or BAAT or ACOT4 or ACOT1 or ACOT6
   Evidence: PMID 10092594, 9153233, 16103133, 16940157, 16103133, 16940157, 10578051, 16103133, 16940157, 16103133, 16940157, 16103133, 16940157, 16940157 Closed in the default model.

35. MAR00338, EC 3.1.2.2
   (15Z)-tetracosenoyl-CoA + H2O → CoA + H+ + nervonic acid  (cytosol)
   Genes: ACOT7 or ACOT2 or BAAT or ACOT4 or ACOT1 or ACOT6 Closed in the default model.

36. MAR00342, EC 3.1.2.2
   H2O + hexacosanoyl-CoA → cerotic acid + CoA + H+  (cytosol)
   Genes: ACOT7 or ACOT2 or BAAT or ACOT4 or ACOT1 or ACOT6 Closed in the default model.

37. MAR00346, EC 3.1.2.2
   H2O + hexacosenoyl-CoA → CoA + H+ + ximenic acid  (cytosol)
   Genes: ACOT7 or ACOT2 or BAAT or ACOT4 or ACOT1 or ACOT6 Closed in the default model.

38. MAR00350, EC 3.1.2.2
   H2O + linolenoyl-CoA → CoA + H+ + linolenate  (cytosol)
   Genes: ACOT7 or ACOT2 or BAAT or ACOT4 or ACOT1 or ACOT6 Closed in the default model.

39. MAR00354, EC 3.1.2.2
   (6Z,9Z,12Z,15Z)-octadecatetraenoyl-CoA + H2O → CoA + H+ + stearidonic acid  (cytosol)
   Genes: ACOT7 or ACOT2 or BAAT or ACOT4 or ACOT1 or ACOT6 Closed in the default model.

40. MAR00358, EC 3.1.2.2
   (8Z,11Z,14Z,17Z)-eicosatetraenoyl-CoA + H2O → CoA + H+ + omega-3-arachidonic acid  (cytosol)
   Genes: ACOT7 or ACOT2 or BAAT or ACOT4 or ACOT1 or ACOT6 Closed in the default model.

41. MAR00362, EC 3.1.2.2
   (5Z,8Z,11Z,14Z,17Z)-eicosapentaenoyl-CoA + H2O → CoA + EPA + H+  (cytosol)
   Genes: ACOT7 or ACOT2 or BAAT or ACOT4 or ACOT1 or ACOT6 Closed in the default model.

42. MAR00366, EC 3.1.2.2
   (7Z,10Z,13Z,16Z,19Z)-docosapentaenoyl-CoA + H2O → CoA + DPA + H+  (cytosol)
   Genes: ACOT7 or ACOT2 or BAAT or ACOT4 or ACOT1 or ACOT6 Closed in the default model.

43. MAR00370, EC 3.1.2.2
   (9Z,12Z,15Z,18Z,21Z)-tetracosapentaenoyl-CoA + H2O → (9Z,12Z,15Z,18Z,21Z)-TPA + CoA + H+  (cytosol)
   Genes: ACOT7 or ACOT2 or BAAT or ACOT4 or ACOT1 or ACOT6 Closed in the default model.

44. MAR00374, EC 3.1.2.2
   (6Z,9Z,12Z,15Z,18Z,21Z)-tetracosahexaenoyl-CoA + H2O → (6Z,9Z,12Z,15Z,18Z,21Z)-THA + CoA + H+  (cytosol)
   Genes: ACOT7 or ACOT2 or BAAT or ACOT4 or ACOT1 or ACOT6 Closed in the default model.

45. MAR00378, EC 3.1.2.2
   (4Z,7Z,10Z,13Z,16Z,19Z)-docosahexaenoyl-CoA + H2O → CoA + DHA + H+  (cytosol)
   Genes: ACOT7 or ACOT2 or BAAT or ACOT4 or ACOT1 or ACOT6 Closed in the default model.

46. MAR00382, EC 3.1.2.2
   (11Z,14Z,17Z)-eicosatrienoyl-CoA + H2O → (11Z,14Z,17Z)-eicosatrienoic acid + CoA + H+  (cytosol)
   Genes: ACOT7 or ACOT2 or BAAT or ACOT4 or ACOT1 or ACOT6 Closed in the default model.

47. MAR00386, EC 3.1.2.2
   13,16,19-docosatrienoyl-CoA + H2O → 13,16,19-docosatrienoic acid + CoA + H+  (cytosol)
   Genes: ACOT7 or ACOT2 or BAAT or ACOT4 or ACOT1 or ACOT6 Closed in the default model.

48. MAR00390, EC 3.1.2.2
   10,13,16,19-docosatetraenoyl-CoA + H2O → 10,13,16,19-docosatetraenoic acid + CoA + H+  (cytosol)
   Genes: ACOT7 or ACOT2 or BAAT or ACOT4 or ACOT1 or ACOT6 Closed in the default model.

49. MAR00394, EC 3.1.2.2
   12,15,18,21-tetracosatetraenoyl-CoA + H2O → 12,15,18,21-tetracosatetraenoic acid + CoA + H+  (cytosol)
   Genes: ACOT7 or ACOT2 or BAAT or ACOT4 or ACOT1 or ACOT6 Closed in the default model.

50. MAR00398, EC 3.1.2.2
   H2O + linoleoyl-CoA → CoA + H+ + linoleate  (cytosol)
   Genes: ACOT7 or ACOT2 or BAAT or ACOT4 or ACOT1 or ACOT6 Closed in the default model.

51. MAR00402, EC 3.1.2.2
   gamma-linolenoyl-CoA + H2O → CoA + gamma-linolenate + H+  (cytosol)
   Genes: ACOT7 or ACOT2 or BAAT or ACOT4 or ACOT1 or ACOT6

52. MAR00406, EC 3.1.2.2
   dihomo-gamma-linolenoyl-CoA + H2O → CoA + dihomo-gamma-linolenate + H+  (cytosol)
   Genes: ACOT7 or ACOT2 or BAAT or ACOT4 or ACOT1 or ACOT6 Closed in the default model.

53. MAR00410, EC 3.1.2.2
   arachidonyl-CoA + H2O → arachidonate + CoA + H+  (cytosol)
   Genes: ACOT7 or ACOT2 or BAAT or ACOT4 or ACOT1 or ACOT6 Closed in the default model.

54. MAR00414, EC 3.1.2.2
   (7Z,10Z,13Z,16Z)-docosatetraenoyl-CoA + H2O → adrenic acid + CoA + H+  (cytosol)
   Genes: ACOT7 or ACOT2 or BAAT or ACOT4 or ACOT1 or ACOT6 Closed in the default model.

55. MAR00418, EC 3.1.2.2
   (9Z,12Z,15Z,18Z)-tetracosatetraenoyl-CoA + H2O → (9Z,12Z,15Z,18Z)-TTA + CoA + H+  (cytosol)
   Genes: ACOT7 or ACOT2 or BAAT or ACOT4 or ACOT1 or ACOT6 Closed in the default model.

56. MAR00422, EC 3.1.2.2
   (6Z,9Z,12Z,15Z,18Z)-tetracosapentaenoyl-CoA + H2O → (6Z,9Z,12Z,15Z,18Z)-TPA + CoA + H+  (cytosol)
   Genes: ACOT7 or ACOT2 or BAAT or ACOT4 or ACOT1 or ACOT6 Closed in the default model.

57. MAR00426, EC 3.1.2.2
   (4Z,7Z,10Z,13Z,16Z)-docosapentaenoyl-CoA + H2O → (4Z,7Z,10Z,13Z,16Z)-DPA + CoA + H+  (cytosol)
   Genes: ACOT7 or ACOT2 or BAAT or ACOT4 or ACOT1 or ACOT6 Closed in the default model.

58. MAR00430, EC 3.1.2.2
   (11Z,14Z)-eicosadienoyl-CoA + H2O → (11Z,14Z)-eicosadienoic acid + CoA + H+  (cytosol)
   Genes: ACOT7 or ACOT2 or BAAT or ACOT4 or ACOT1 or ACOT6 Closed in the default model.

59. MAR00434, EC 3.1.2.2
   (13Z,16Z)-docosadienoyl-CoA + H2O → (13Z,16Z)-docosadienoic acid + CoA + H+  (cytosol)
   Genes: ACOT7 or ACOT2 or BAAT or ACOT4 or ACOT1 or ACOT6 Closed in the default model.

60. MAR00438, EC 3.1.2.2
   10,13,16-docosatrienoyl-CoA + H2O → 10,13,16-docosatriynoic acid + CoA + H+  (cytosol)
   Genes: ACOT7 or ACOT2 or BAAT or ACOT4 or ACOT1 or ACOT6 Closed in the default model.

61. MAR03475, EC 3.1.2.27
   acetyl-CoA + H2O → acetate + CoA + H+  (peroxisome)
   Genes: ACOT8
   Evidence: PMID 10092594, 16756494 Closed in the default model.

62. MAR03477
   formyl-CoA + H2O → CoA + formate + H+  (cytosol)
   Evidence: PMID 9166898